Vitamin B6 metabolism in Escherichia coli UMN026
Subsystem of KBase model GCF_000026325.1, a genome-scale metabolic model of Escherichia coli UMN026. It holds 12 reactions and 11 genes.
The model file names no subsystems; reactions are grouped by the subsystem or pathway that their identifiers have in BiGG, VMH, KEGG or MetaCyc, so a group may be only a fragment of its pathway.

reaction | equation | compartment | EC | gene rule | PMID
pyridoxine 5'-phosphate synthase | 1-deoxy-D-xylulose5-phosphate + 3-Amino-2-oxopropyl phosphate → 2 H2O + Phosphate + H+ + Pyridoxine phosphate | cytosol | 2.6.99.2 | ECUMN_2885 | -
ATP:pyridoxine 5'-phosphotransferase | ATP + Pyridoxol ⇌ ADP + H+ + Pyridoxine phosphate | cytosol | 2.7.1.-, 2.7.1.35 | ECUMN_1927 and ECUMN_2740 | -
Pyridoxine 5-phosphate:oxygen oxidoreductase (deaminating) | O2 + Pyridoxine phosphate → Pyridoxal phosphate + H2O2 | cytosol | 1.4.3.5 | ECUMN_1929 | -
ATP:pyridoxal 5'-phosphotransferase | ATP + Pyridoxal ⇌ ADP + Pyridoxal phosphate + H+ | cytosol | 2.7.1.35 | ECUMN_2740 and ECUMN_1927 | -
D-erythrose 4-phosphate:NAD+ oxidoreductase | H2O + NAD + D-Erythrose4-phosphate → NADH + 2 H+ + 4-Phosphoerythronate | cytosol | 1.2.1.72 | (ECUMN_1664 and ECUMN_2068) or ECUMN_3272 | -
4-phospho-D-erythronate:NAD+ 2-oxidoreductase | NAD + 4-Phosphoerythronate ⇌ NADH + H+ + 2-Oxo-3-hydroxy-4-phosphobutanoate | cytosol | 1.1.1.290 | ECUMN_2660 | -
O-Phospho-4-hydroxy-L-threonine:2-oxoglutarate aminotransferase | 2-Oxoglutarate + 4-(Phosphonooxy)-threonine ⇌ L-Glutamate + 2-Oxo-3-hydroxy-4-phosphobutanoate | cytosol | 2.6.1.52 | ECUMN_1100 | -
NAD-dependent threonine 4-phosphate dehydrogenase | NAD + 4-(Phosphonooxy)-threonine ⇌ NADH + H+ + 2-Amino-3-oxo-4-phosphonooxybutyrate | cytosol | 1.1.1.262 | ECUMN_0054 | -
O-Phospho-4-hydroxy-L-threonine phospho-lyase (adding water) | H2O + 4-(Phosphonooxy)-threonine → Phosphate + 4-Hydroxy-L-threonine | cytosol | 4.2.3.1 | ECUMN_0004 | -
ATP:pyridoxal 5'-phosphotransferase | ATP + PM ⇌ ADP + H+ + Pyridoxamine phosphate | cytosol | 2.7.1.35 | ECUMN_2740 and ECUMN_1927 | -
Pyridoxamine-5'-phosphate:oxygen oxidoreductase (deaminating) | H2O + O2 + Pyridoxamine phosphate → NH3 + Pyridoxal phosphate + H2O2 | cytosol | 1.4.3.5 | ECUMN_1929 | -
Pyridoxal 5-phosphate synthase | L-Glutamine + Glyceraldehyde3-phosphate + D-Ribulose5-phosphate → 3 H2O + Phosphate + Pyridoxal phosphate + L-Glutamate + H+ | cytosol | - | - | -